Aliivibrio_sp_A10_bc56_testmultiplegenomes (TheMEMOLab/SalmonMicrobialGenomeAtlas_SMGA): Vitamin B2 metabolism
Organism: an organism or community that the file does not name
10 reactions and 15 genes.

1. 3,4-Dihydroxy-2-butanone-4-phosphate synthase (DB4PS), EC 4.1.99.12
   D-ribulose 5-phosphate(2-) -> 3,4-dihydroxy-2-butanone 4-phosphate + Formate + H+  (cytosol)
   Genes: Aliivibrio_sp._A10_bc56__testmultiplegenomes.RAST.CDS.1779

2. riboflavin synthase (RBFSa), EC 2.5.1.78, 2.5.1.9
   4-(1-D-Ribitylamino)-5-aminouracil + 3,4-dihydroxy-2-butanone 4-phosphate -> 6,7-Dimethyl-8-(1-D-ribityl)lumazine + 2 H2O + phosphate  (cytosol)
   Genes: Aliivibrio_sp._A10_bc56__testmultiplegenomes.RAST.CDS.1780

3. riboflavin synthase (RBFSb), EC 2.5.1.9
   2 6,7-Dimethyl-8-(1-D-ribityl)lumazine -> 4-(1-D-Ribitylamino)-5-aminouracil + Riboflavin  (cytosol)
   Genes: Aliivibrio_sp._A10_bc56__testmultiplegenomes.RAST.CDS.1778 or Aliivibrio_sp._A10_bc56__testmultiplegenomes.RAST.CDS.2570

4. Riboflavin Kinase (RBFK), EC 2.7.1.26
   ATP + Riboflavin -> ADP + FMN + H+  (cytosol)
   Genes: Aliivibrio_sp._A10_bc56__testmultiplegenomes.RAST.CDS.1529

5. FMN Adenylyltransferase (FMNAT), EC 2.7.7.2
   ATP + FMN + H+ -> FAD + Diphosphate  (cytosol)
   Genes: Aliivibrio_sp._A10_bc56__testmultiplegenomes.RAST.CDS.1529

6. GTP cyclohydrolase II (GTPCII)
   GTP + 3 H2O -> 2,5-Diamino-6-hydroxy-4-(5-phosphoribosylamino)-pyrimidine + Formate + 2 H+ + Diphosphate  (cytosol)
   Genes: Aliivibrio_sp._A10_bc56__testmultiplegenomes.RAST.CDS.1779 or Aliivibrio_sp._A10_bc56__testmultiplegenomes.RAST.CDS.2281

7. diaminohydroxyphosphoribosylaminopyrimidine deaminase (DHPPDA)
   2,5-Diamino-6-hydroxy-4-(5-phosphoribosylamino)-pyrimidine + H2O + H+ -> 5-Amino-6-(5-phosphoribosylamino)uracil + Ammonium  (cytosol)
   Genes: Aliivibrio_sp._A10_bc56__testmultiplegenomes.RAST.CDS.1777 or Aliivibrio_sp._A10_bc56__testmultiplegenomes.RAST.CDS.1776

8. 5-amino-6-(5-phosphoribosylamino)uracil reductase (APRAUR), EC 1.1.1.193
   5-Amino-6-(5-phosphoribosylamino)uracil + H+ + NADPH -> 5-Amino-6-(5-phosphoribitylamino)uracil + NADP+  (cytosol)
   Genes: Aliivibrio_sp._A10_bc56__testmultiplegenomes.RAST.CDS.1777 or Aliivibrio_sp._A10_bc56__testmultiplegenomes.RAST.CDS.1776

9. GTP diphosphokinase (GTPDPK), EC 2.7.6.5
   ATP + GTP -> AMP + Guanosine 3-diphosphate 5-triphosphate + H+  (cytosol)
   Genes: Aliivibrio_sp._A10_bc56__testmultiplegenomes.RAST.CDS.550 or Aliivibrio_sp._A10_bc56__testmultiplegenomes.RAST.CDS.1168

10. 5-Nucleotidase (dTMP) (NTD5_a), EC 3.1.3.35, 3.1.3.5, 3.1.3.89
   H2O + NMN -> phosphate + N-Ribosylnicotinamide  (cytosol)
   Genes: (Aliivibrio_sp._A10_bc56__testmultiplegenomes.RAST.CDS.1858 or Aliivibrio_sp._A10_bc56__testmultiplegenomes.RAST.CDS.2680 or Aliivibrio_sp._A10_bc56__testmultiplegenomes.RAST.CDS.2588 or Aliivibrio_sp._A10_bc56__testmultiplegenomes.RAST.CDS.3089) or Aliivibrio_sp._A10_bc56__testmultiplegenomes.RAST.CDS.541

Genes: Aliivibrio_sp._A10_bc56__testmultiplegenomes.RAST.CDS.1777, Aliivibrio_sp._A10_bc56__testmultiplegenomes.RAST.CDS.1776, Aliivibrio_sp._A10_bc56__testmultiplegenomes.RAST.CDS.1779, Aliivibrio_sp._A10_bc56__testmultiplegenomes.RAST.CDS.1529, Aliivibrio_sp._A10_bc56__testmultiplegenomes.RAST.CDS.2281, Aliivibrio_sp._A10_bc56__testmultiplegenomes.RAST.CDS.550, Aliivibrio_sp._A10_bc56__testmultiplegenomes.RAST.CDS.1168, Aliivibrio_sp._A10_bc56__testmultiplegenomes.RAST.CDS.1858, Aliivibrio_sp._A10_bc56__testmultiplegenomes.RAST.CDS.2680, Aliivibrio_sp._A10_bc56__testmultiplegenomes.RAST.CDS.2588, Aliivibrio_sp._A10_bc56__testmultiplegenomes.RAST.CDS.3089, Aliivibrio_sp._A10_bc56__testmultiplegenomes.RAST.CDS.541, Aliivibrio_sp._A10_bc56__testmultiplegenomes.RAST.CDS.1780, Aliivibrio_sp._A10_bc56__testmultiplegenomes.RAST.CDS.1778, Aliivibrio_sp._A10_bc56__testmultiplegenomes.RAST.CDS.2570